iCY1106 (Fxe/biomodels): genome-scale metabolic model of an organism or community that the file does not name
File iCY1106.xml in the GitHub repository Fxe/biomodels.

The model has 1854 reactions, 1732 metabolites and 1106 genes. Metabolites by compartment: cytoplasm 915, mitochondrion 540, extracellular 219, peroxisome 58.

Subsystems (reactions, genes):
- exchange reaction: 216, 0
- Cytoplasm membrane transport: 141, 107
- Nucleotide Metabolism:Purine metabolism: 110, 54
- Mitochondrial membrane transport: 97, 53
- Cellular Processes:Peroxisome:Carnitine shuttle: 76, 2
- Lipid Metabolism:Fatty acid metabolism: 55, 22
- Xenobiotics Biodegradation and Metabolism: 47, 20
- Lipid Metabolism:Fatty acid biosynthesis: 47, 9
- Lipid Metabolism:Fatty acid elongation: 42, 9
- Lipid Metabolism:Steroid biosynthesis: 38, 23
- Amino Acid Metabolism:Glycine, serine and threonine metabolism: 36, 37
- Lipid Metabolism:Biosynthesis of unsaturated fatty acids: 36, 22
- Amino Acid Metabolism:Cysteine and methionine metabolism: 35, 31
- Amino Acid Metabolism:Arginine and proline metabolism: 30, 33
- Nucleotide Metabolism:Pyrimidine metabolism: 29, 33
- Amino Acid Metabolism:Valine, leucine and isoleucine degradation: 28, 28
- Lipid Metabolism:Glycerophospholipid metabolism: 28, 39
- Xenobiotics Biodegradation and Metabolism:Aminobenzoate degradation: 27, 9
- Lipid Metabolism:Sphingolipid metabolism: 27, 26
- Carbohydrate Metabolism:Glyoxylate and dicarboxylate metabolism: 24, 21
- Amino Acid Metabolism:Alanine, aspartate and glutamate metabolism: 23, 26
- Carbohydrate Metabolism:Glycolysis / Gluconeogenesis: 21, 44
- Carbohydrate Metabolism:Fructose and mannose metabolism: 20, 23
- Metabolism of Cofactors and Vitamins:Folate biosynthesis: 20, 17
- Lipid Metabolism:Glycerolipid metabolism: 20, 27
- Carbohydrate Metabolism:Amino sugar and nucleotide sugar metabolism: 19, 45
- Metabolism of Cofactors and Vitamins:Nicotinate and nicotinamide metabolism: 19, 13
- Lipid Metabolism:alpha-Linolenic acid metabolism: 19, 17
- Carbohydrate Metabolism:Pentose Phosphate Pathway: 17, 18
- Carbohydrate Metabolism:Starch and sucrose metabolism: 17, 23
- Carbohydrate Metabolism:Inositol phosphate metabolism: 17, 22
- Metabolism of Cofactors and Vitamins:Porphyrin and chlorophyll metabolism: 17, 19
- Carbohydrate Metabolism:Pyruvate metabolism: 14, 15
- Carbohydrate Metabolism:Citrate cycle (TCA cycle): 14, 30
- Amino Acid Metabolism:Valine, leucine and isoleucine biosynthesis: 14, 8
- Amino Acid Metabolism:Phenylalanine, tyrosine and tryptophan biosynthesis: 14, 15
- Carbohydrate Metabolism:Propanoate metabolism: 13, 8
- Amino Acid Metabolism:Histidine metabolism: 13, 10
- Metabolism of Terpenoids and Polyketides:Terpenoid backbone biosynthesis: 13, 13
- Carbohydrate Metabolism:Galactose metabolism: 12, 13
- Energy Metabolism:Methane metabolism: 12, 11
- Metabolism of Cofactors and Vitamins:Thiamine metabolism: 12, 4
- Metabolism of Cofactors and Vitamins:Riboflavin metabolism: 12, 13
- Lipid Metabolism:Arachidonic acid metabolism: 12, 6
- Amino Acid Metabolism:Tyrosine metabolism: 11, 14
- Metabolism of Cofactors and Vitamins:Ubiquinone and other terpenoid-quinone biosynthesis: 11, 7
- Carbohydrate Metabolism:Butanoate metabolism: 10, 14
- Energy Metabolism:Nitrogen metabolism: 10, 12
- Carbohydrate Metabolism:Pentose and glucuronate interconversions: 9, 7
- Amino Acid Metabolism:Lysine degradation: 9, 17
- Amino Acid Metabolism:Tryptophan metabolism: 9, 10
- Energy Metabolism:Sulfur metabolism: 9, 8
- Metabolism of Cofactors and Vitamins:Pantothenate and CoA biosynthesis: 9, 10
- Metabolism of Cofactors and Vitamins:Biotin metabolism: 9, 11
- Lipid Metabolism:Fatty acid biosynthesis (Formation of saturated cytosolic fatty acids (Even numbers): 9, 2
- Amino Acid Metabolism:Lysine biosynthesis: 8, 7
- Metabolism of other amino acids:D-Arginine and D-ornithine metabolism: 8, 2
- Metabolism of Other Amino Acids:Glutathione metabolism: 8, 11
- Metabolism of Cofactors and Vitamins:One carbon pool by folate: 8, 8
- Metabolism of terpenoids and polyketides:Limonene and pinene degradation: 8, 5
- Peroxisomal trasnport: 8, 2
- Metabolism of Other Amino Acids:beta-Alanine metabolism: 7, 8
- Energy metabolism:Oxidative phosphorylation: 7, 66
- Metabolism of Cofactors and Vitamins:Lipoic acid metabolism: 7, 3
- Glycan Biosynthesis and Metabolism:N-Glycan biosynthesis: 6, 10
- Energy Metabolism: 5, 4
- Amino Acid Metabolism:Phenylalanine metabolism: 5, 11
- Energy Metabolism:Oxidative phosphorylation: 5, 7
- Metabolism of Cofactors and Vitamins:Vitamin B6 metabolism: 5, 5
- Carbohydrate Metabolism:Ascorbate and aldarate metabolism: 4, 6
- Energy metabolism: 4, 8
- Xenobiotics Biodegradation and Metabolism:Chlorocyclohexane and chlorobenzene degradation: 4, 1
- Lipid Metabolism:Fatty acid metabolism(mufa): 4, 11
- Lipid Metabolism:Primary bile acid biosynthesis: 4, 3
- Lipid Metabolism: 4, 4
- Metabolism of Other Amino Acids:Taurine and hypotaurine metabolism: 3, 5
- Amino Acid Metabolism: 3, 3
- Metabolism of Cofactors and Vitamins:Folate biosynthesis (Gluconic acid/Gluconate metabolism): 3, 4
- Metabolism of Terpenoids and Polyketides:Sesquiterpenoid and triterpenoid biosynthesis: 3, 3
- Metabolism of terpenoids and polyketides:Carotenoid biosynthesis: 3, 3
- Biosynthesis of other secondary metabolites:Phenylpropanoid biosynthesis: 3, 3
- Xenobiotics Biodegradation and Metabolism:Benzoate degradation: 3, 3
- Xenobiotics Biodegradation and Metabolism:Atrazine degradation: 3, 1
- Lipid Metabolism:Glycerophospholipid metabolism (Cardiolipin): 3, 3
- Lipid Metabolism:Linoleic acid metabolism: 3, 8
- Amino Acid Metabolism:Phenylalanine, tyrosine and tryptophan biosynthesis (Aromatic amino acids): 2, 1
- Amino Acid Metabolism:Lysine biosynthesis:Lysine degradation: 2, 3
- Metabolism of other amino acids:Phosphonate and phosphinate metabolism: 2, 2
- Metabolism of Other Amino Acids:Selenocompound metabolism: 2, 3
- Biosynthesis of other secondary metabolites:Tropane, piperidine and pyridine alkaloid biosynthesis: 2, 5
- Biosynthesis of other secondary metabolites:Penicillin and cephalosporin biosynthesis: 2, 2
- Xenobiotics Biodegradation and Metabolism:Bisphenol degradation: 2, 5
- Lipid Metabolism:Steroid biosynthesis (Biosynthesis of Zymosterol and Ergosterol): 2, 1
- Lipid Metabolism:Glycerolipid metabolism:Glycerophospholipid metabolism: 2, 4
- lipid metabolism:Glycerophospholipid metabolism: 2, 7
- Carbohydrate Metabolism:EMP Pathway: 1, 1
- Carbohydrate Metabolism:Amino sugar and nucleotide sugar metabolism (Chitin hydrolysis): 1, 5
- Carbohydrate Metabolism:Pentose phosphate pathway: 1, 1
- Carbohydrate Metabolism:Pentose and glucuronate interconversions (Ribose): 1, 1
- Carbohydrate Metabolism:Citrate cycle: 1, 1
- Carbohydrate Metabolism: 1, 1
- Metabolism of Other Amino Acids:Cyanoamino acid metabolism: 1, 1
- Amino acid metabolism:Glutamate and glutamine metabolism: 1, 2
- Amino Acid Metabolism/Metabolism of terpenoids and polyketides: 1, 1
- Amino Acid Metabolism:Arginine and proline metabolism (Ornithine cycle): 1, 1
- Amino acid metabolism:cysteine and methionine metabolism: 1, 0
- Amino Acid Metabolism:Arginine and proline metabolism:Alanine, aspartate and glutamate metabolism: 1, 1
- Metabolism of other amino acids:D-Alanine metabolism: 1, 2
- Metabolism of Other Amino Acids:Glutathione metabolism (Cysteine degradation): 1, 1
- Metabolism of Cofactors and Vitamins:Vitamin B7 metabolism: 1, 1
- Metabolism of Cofactors and Vitamins:Vitamin B8 metabolism: 1, 1
- Metabolism of Cofactors and Vitamins:Vitamin B9 metabolism: 1, 1
- Metabolism of Cofactors and Vitamins:Vitamin B11 metabolism: 1, 1
- Metabolism of Cofactors and Vitamins:Vitamin B12 metabolism: 1, 1
- Metabolism of Cofactors and Vitamins:Vitamin B13 metabolism: 1, 1
- Metabolism of Cofactors and Vitamins:Vitamin B14 metabolism: 1, 1
- Ubiquinone and other terpenoid-quinone biosynthesis: 1, 1
- Glycan biosynthesis and metabolism: 1, 2
- Glycan Biosynthesis and Metabolism:Glycosylphosphatidylinositol(GPI)-anchor biosynthesis: 1, 1
- Metabolism of terpenoids and polyketides:Zeatin biosynthesis: 1, 3
- Metabolism of terpenoids and polyketides:Geraniol degradation: 1, 1
- Biosynthesis of other secondary metabolites:Stilbenoid, diarylheptanoid and gingerol biosynthesis: 1, 3
- Biosynthesis of other secondary metabolites:Indole alkaloid biosynthesis: 1, 1
- Biosynthesis of other secondary metabolites:Caffeine metabolism: 1, 2
- Biosynthesis of other secondary metabolites:Betalain biosynthesis: 1, 1
- Biosynthesis of other secondary metabolites:Streptomycin biosynthesis: 1, 1
- Xenobiotics Biodegradation and Metabolism:Fluorobenzoate degradation: 1, 1
- Xenobiotics Biodegradation and Metabolism:Caprolactam degradation: 1, 5
- Lipid Metabolism:Steroid biosynthesis (Ergosterol esters metabolism): 1, 1
- Lipid Metabolism (Phospholipid metabolism): 1, 0
- Lipid Metabolism:Phospholipid metabolism: 1, 4
- Lipid Metabolism (Phospholipid degradation): 1, 2
- lipid metabolism:Glycerolipid metabolism: 1, 1
- Biomass fraction: 1, 0

Biomass reaction Biomass fraction: 71.4 adenosine 5'-triphosphate + 71.4 water + 0.0137 adenosine 5'-monophosphate + 0.071 gdp-mannose + 0.342 1,3-beta-d-glucan + 0.0994 1,4-alpha-d-glucan + 0.1022 chitin + 0.1616 l-glutamine + 0.1968 l-glutamate + 0.3034 l-serine + 0.208 glycine + 0.0146 1,2-Diacyl-sn-glycerol + 0.0158 cytidine-5'-monophosphate + 0.1836 l-aspartate + 0.1181 l-asparagine + 0.2801 L-alanine + 0.1848 l-arginine + 0.1967 l-threonine + 0.0092 phosphatidylserine + 0.038398 choline + 0.038 l-cysteine + 0.07908 L-methionine + 0.2837 l-leucine + 0.1485 l-isoleucine + 0.0958 l-valine + 0.1611 l-lysine + 0.1868 l-proline + 0.0921 l-histidine + 0.0861 l-tyrosine + 0.111 l-phenylalanine + 0.03588 l-tryptophan + 0.083928 (r)-pantothenate + 0.01626 phosphatidylethanolamine + 0.0019 deoxythymidine 5'-phosphate + 0.015 guanosine 5'-phosphate + 0.0118 uridine 5'-monophosphate + 0.0019 2'-deoxyadenosine 5'-phosphate + 0.0021 2'-deoxyguanosine 5'-phosphate + 0.0021 2'-deoxycytidine 5'-monophosphate + 0.040761 vitamin b2;riboflavin + 0.014777 pyridoxine + 0.425638 nicotinate + 0.0034 Palmitic acid + 0.00213 octadecanoate + 3.4e-06 Icosanoic acid + 0.00058 Docosanoic acid + 0.00047 c240 + 0.3381 triacylglycerol + 0.0028 octadecenoate + 0.0007 linoleate + 0.0003 gamma-Linolenic acid + 0.00041 Icosadienoic acid + 0.00205 arachidonic acid + 0.0254 phosphatidylcholine => 71.4 H+ + 71.4 adenosine 5'-diphosphate + 71.4 orthophosphate